# Metabolic pathways - Rhodococcus rhodochrous (part 5 of 10)
KEGG pathway rrt01100
Organism: Rhodococcus rhodochrous (Prokaryotes > Bacteria > Actinomycetota > Rhodococcus)
The steps and any description are KEGG's general ones. This genome's genes are matched to them by orthology.

## Meromycolic acid biosynthesis, initiation and elongation FAS II (KasA and KasB) (module M00886, partly present)
8) From the product of step 2: Very-long-chain acyl-[acyl-carrier protein] + Malonyl-[acyl-carrier protein] => Very-long-chain 3-oxoacyl-[acyl-carrier protein]. Reaction R13262 (fabF_2), as in step 8 of module M00885.
9) Very-long-chain 3-oxoacyl-[acyl-carrier protein] => Very-long-chain (3R)-3-hydroxyacyl-[acyl-carrier protein]. Reaction R13263 (fabG1_3), as in step 9 of module M00885.
10) Very-long-chain (3R)-3-hydroxyacyl-[acyl-carrier protein] => Very-long-chain trans-2-enoyl-[acyl-carrier protein]. Reaction R13264 (4535765_03637, 4535765_03636), as in step 10 of module M00885.
11) Very-long-chain trans-2-enoyl-[acyl-carrier protein] => Very-long-chain acyl-[acyl-carrier protein]. Reaction R13265 (inhA), as in step 11 of module M00885.
12) From the product of step 2: Ultra-long-chain mono-unsaturated acyl-[acyl-carrier protein] + Malonyl-[acyl-carrier protein] <=> Ultra-long-chain mono-unsaturated 3-oxo-fatty acyl-[acyl-carrier protein]. Reaction R13266 (fabF_2), as in step 12 of module M00885.
13) Ultra-long-chain mono-unsaturated 3-oxo-fatty acyl-[acyl-carrier protein] <=> Ultra-long-chain mono-unsaturated (3R)-3-hydroxyacyl-[acyl-carrier protein]. Reaction R13267 (fabG1_3), as in step 13 of module M00885.
14) Ultra-long-chain mono-unsaturated (3R)-3-hydroxyacyl-[acyl-carrier protein] <=> Ultra-long-chain mono-unsaturated trans-2-enoyl-[acyl-carrier protein]. Reaction R13268 (4535765_03637, 4535765_03636), as in step 14 of module M00885.
15) Ultra-long-chain mono-unsaturated trans-2-enoyl-[acyl-carrier protein] <=> Ultra-long-chain mono-unsaturated acyl-[acyl-carrier protein]. Reaction R13269 (inhA), as in step 15 of module M00885.
16) From the product of step 2: Ultra-long-chain di-unsaturated acyl-[acyl-carrier protein] + Malonyl-[acyl-carrier protein] <=> Ultra-long-chain di-unsaturated 3-oxo-fatty acyl-[acyl-carrier protein]. Reaction R13270. No gene is listed for this step.
17) Ultra-long-chain di-unsaturated 3-oxo-fatty acyl-[acyl-carrier protein] <=> Ultra-long-chain di-unsaturated (3R)-3-hydroxyacyl-[acyl-carrier protein]. Ultra-long-chain di-unsaturated (3R)-3-hydroxyacyl-[acyl-carrier protein] + NADP+ <=> Ultra-long-chain di-unsaturated 3-oxo-fatty acyl-[acyl-carrier protein] + NADPH + H+ (R13271, EC 1.1.1.-). Catalysed by meromycolic acid 3-oxoacyl-[acyl-carrier protein] reductase: fabG1_3.
18) Ultra-long-chain di-unsaturated (3R)-3-hydroxyacyl-[acyl-carrier protein] <=> Ultra-long-chain di-unsaturated trans-2-enoyl-[acyl-carrier protein]. Ultra-long-chain di-unsaturated (3R)-3-hydroxyacyl-[acyl-carrier protein] <=> Ultra-long-chain di-unsaturated trans-2-enoyl-[acyl-carrier protein] + H2O (R13272, EC 4.2.1.-). Catalysed by meromycolic acid (3R)-3-hydroxyacyl-[acyl-carrier protein] dehydratase HadB: 4535765_03636.
19) Ultra-long-chain di-unsaturated trans-2-enoyl-[acyl-carrier protein] <=> Ultra-long-chain di-unsaturated acyl-[acyl-carrier protein]. Ultra-long-chain di-unsaturated acyl-[acyl-carrier protein] + NAD+ <=> Ultra-long-chain di-unsaturated trans-2-enoyl-[acyl-carrier protein] + NADH + H+ (R13273, EC 1.3.1.118). Catalysed by meromycolic acid enoyl-[acyl-carrier protein] reductase: inhA.

## Reductive citrate cycle (Arnon-Buchanan cycle) (module M00173, partly present)
1) Acetyl-CoA <=> Pyruvate. Reaction R01196 (4535765_04272, 4535765_04271), as in the alternative to steps 1-3 of module M00307.
2) Pyruvate <=> Phosphoenolpyruvate. ATP + Pyruvate + H2O <=> AMP + Phosphoenolpyruvate + Orthophosphate (R00199, EC 2.7.9.2). Catalysed by pyruvate, water dikinase: ppsA_3 (4535765_02842).
3) Phosphoenolpyruvate <=> Oxaloacetate. Orthophosphate + Oxaloacetate <=> H2O + Phosphoenolpyruvate + CO2 (R00345, EC 4.1.1.31). Catalysed by phosphoenolpyruvate carboxylase: ppc (4535765_02212).
* Alternative to steps 2-3: Pyruvate <=> Oxaloacetate. ATP + Pyruvate + HCO3- <=> ADP + Orthophosphate + Oxaloacetate (R00344, EC 6.4.1.1). Catalysed by pyruvate carboxylase: pca (4535765_01886).
4) Oxaloacetate <=> (S)-Malate. Reaction R00342. No gene is listed for this step.
5) (S)-Malate <=> Fumarate. Reaction R01082 (fumB, fumC), as in step 9 of module M00009.
6) Fumarate <=> Succinate. Reaction R02164 (sdhA2, sdhB, sdhC, sdhD2), as in step 8 of module M00009.
7) Succinate <=> Succinyl-CoA. Reaction R00405 (sucD, sucC), as in step 7 of module M00009.
8) Succinyl-CoA <=> 2-Oxoglutarate. Reaction R01197 (4535765_04272, 4535765_04271), as in the alternative to steps 4-5 of module M00009.
9) 2-Oxoglutarate <=> Isocitrate. Reaction R00267 (icd_1, icd_2), as in step 3 of module M00009.
10) Isocitrate <=> cis-Aconitate. Reaction R01900 (acnA3_1, acnA, acnA3_2), as in step 2 of module M00009.
11) cis-Aconitate <=> Citrate. Reaction R01325 (acnA3_1, acnA, acnA3_2), as in step 2 of module M00009.
12) Citrate <=> (3S)-Citryl-CoA. Reaction R01322. No gene is listed for this step.
13) (3S)-Citryl-CoA <=> Oxaloacetate + Acetyl-CoA. Reaction R00354. No gene is listed for this step.

## Catechol meta-cleavage, catechol => acetyl-CoA / 4-methylcatechol => propanoyl-CoA (module M00569, partly present)
1) Catechol <=> 2-Hydroxymuconate semialdehyde. Reaction R00816. No gene is listed for this step.
2) 2-Hydroxymuconate semialdehyde <=> 2-Hydroxymuconate. 2-Hydroxymuconate semialdehyde + NAD+ + H2O <=> 2-Hydroxymuconate + NADH + H+ (R02762, EC 1.2.1.85). Catalysed by aminomuconate-semialdehyde/2-hydroxymuconate-6-semialdehyde dehydrogenase: amnC_1 (4535765_01258), amnC_2 (4535765_01264).
3) 2-Hydroxymuconate <=> gamma-Oxalocrotonate (R03966, EC 5.3.2.6). Catalysed by 4-oxalocrotonate tautomerase: dmpI (4535765_02887).
4) gamma-Oxalocrotonate <=> 2-Hydroxy-2,4-pentadienoate. gamma-Oxalocrotonate <=> 2-Hydroxy-2,4-pentadienoate + CO2 (R02602, EC 4.1.1.77). Catalysed by 2-oxo-3-hexenedioate decarboxylase: amnE (4535765_01257).
* Alternative to steps 2-4: 2-Hydroxymuconate semialdehyde <=> 2-Hydroxy-2,4-pentadienoate. 2-Hydroxy-2,4-pentadienoate + Formate <=> 2-Hydroxymuconate semialdehyde + H2O (R02604, EC 3.7.1.9). Catalysed by 2-hydroxymuconate-semialdehyde hydrolase: xylF_2 (4535765_04589).
5) 2-Hydroxy-2,4-pentadienoate <=> 4-Hydroxy-2-oxopentanoate. Reaction R02601 (cmtF), as in step 7 of module M00545.
6) 4-Hydroxy-2-oxopentanoate <=> Pyruvate + Acetaldehyde. Reaction R00750 (mhpE), as in step 8 of module M00545.
7) Acetaldehyde <=> Acetyl-CoA. Reaction R00228 (dmpF), as in step 9 of module M00545.
8) New starting compound: 4-Methylcatechol <=> 2-Hydroxy-5-methyl-cis,cis-muconic semialdehyde. Reaction R05295. No gene is listed for this step.
9) 2-Hydroxy-5-methyl-cis,cis-muconic semialdehyde <=> 2-Hydroxy-5-methyl-cis,cis-muconate. 2-Hydroxy-5-methyl-cis,cis-muconic semialdehyde + NAD+ + H2O <=> 2-Hydroxy-5-methyl-cis,cis-muconate + NADH + H+ (R05353, EC 1.2.1.85). Catalysed by aminomuconate-semialdehyde/2-hydroxymuconate-6-semialdehyde dehydrogenase: amnC_1, amnC_2.
10) 2-Hydroxy-5-methyl-cis,cis-muconate <=> 2-Oxo-5-methyl-cis-muconate (R05389, EC 5.3.2.6). Catalysed by 4-oxalocrotonate tautomerase: dmpI.
11) 2-Oxo-5-methyl-cis-muconate <=> 2-Hydroxy-cis-hex-2,4-dienoate. 2-Oxo-5-methyl-cis-muconate <=> 2-Hydroxy-cis-hex-2,4-dienoate + CO2 (R05374, EC 4.1.1.77). Catalysed by 2-oxo-3-hexenedioate decarboxylase: amnE.
* Alternative to steps 9-11: 2-Hydroxy-5-methyl-cis,cis-muconic semialdehyde <=> 2-Hydroxy-cis-hex-2,4-dienoate. 2-Hydroxy-5-methyl-cis,cis-muconic semialdehyde + H2O <=> Formate + 2-Hydroxy-cis-hex-2,4-dienoate (R05865, EC 3.7.1.9). Catalysed by 2-hydroxymuconate-semialdehyde hydrolase: xylF_2.
12) 2-Hydroxy-cis-hex-2,4-dienoate <=> 4-Hydroxy-2-oxohexanoic acid. Reaction R05864. No gene is listed for this step.
13) 4-Hydroxy-2-oxohexanoic acid <=> Pyruvate + Propanal. Reaction R05298. No gene is listed for this step.
14) Propanal <=> Propanoyl-CoA. Reaction R09097. No gene is listed for this step.

## Cobalamin biosynthesis, aerobic, uroporphyrinogen III => precorrin 2 => cobyrinate a,c-diamide (module M00925, partly present)
1) Uroporphyrinogen III <=> Precorrin 2. Reaction R03194 (cysG, hemD), as in step 6 of module M00846.
2) Precorrin 2 <=> Precorrin 3A. S-Adenosyl-L-methionine + Precorrin 2 <=> S-Adenosyl-L-homocysteine + Precorrin 3A + H+ (R03948, EC 2.1.1.130). Catalysed by precorrin-2 C20-methyltransferase / precorrin-3B C17-methyltransferase: cobI (4535765_03942).
3) Precorrin 3A <=> Precorrin 3B. Precorrin 3A + Oxygen + NADH + H+ <=> Precorrin 3B + NAD+ + H2O (R05217, EC 1.14.13.83). Catalysed by precorrin-3B synthase: 4535765_02673, cobG (4535765_03940).
4) Precorrin 3B <=> Precorrin 4. S-Adenosyl-L-methionine + Precorrin 3B <=> S-Adenosyl-L-homocysteine + Precorrin 4 (R05180, EC 2.1.1.131). Catalysed by precorrin-2 C20-methyltransferase / precorrin-3B C17-methyltransferase: cobI.
5) Precorrin 4 <=> Precorrin 5. S-Adenosyl-L-methionine + Precorrin 4 <=> S-Adenosyl-L-homocysteine + Precorrin 5 (R05181, EC 2.1.1.133). Catalysed by precorrin-4/cobalt-precorrin-4 C11-methyltransferase: cobM (4535765_03945).
6) Precorrin 5 <=> Precorrin 6X. Precorrin 6X + Acetate + S-Adenosyl-L-homocysteine <=> Precorrin 5 + S-Adenosyl-L-methionine + H2O (R05219, EC 2.1.1.152). Catalysed by precorrin-6A synthase: cbiL (4535765_03937).
7) Precorrin 6X <=> Precorrin 6Y. Precorrin 6Y + NADP+ <=> Precorrin 6X + NADPH + H+ (R05150, EC 1.3.1.54). Catalysed by precorrin-6A/cobalt-precorrin-6A reductase: cobK (4535765_03973).
8) Precorrin 6Y <=> Precorrin 8X. 2 S-Adenosyl-L-methionine + Precorrin 6Y <=> 2 S-Adenosyl-L-homocysteine + Precorrin 8X + CO2 (R05149, EC 2.1.1.132). Catalysed by precorrin-6B C5,15-methyltransferase / cobalt-precorrin-6B C5,C15-methyltransferase: cobL (4535765_03946).
9) Precorrin 8X <=> Hydrogenobyrinate (R05177, EC 5.4.99.61). Catalysed by precorrin-8X/cobalt-precorrin-8 methylmutase: cobH (4535765_03941).
10) Hydrogenobyrinate <=> Hydrogenobyrinate a,c diamide. Hydrogenobyrinate + 2 L-Glutamine + 2 ATP + 2 H2O <=> Hydrogenobyrinate a,c diamide + 2 Orthophosphate + 2 L-Glutamate + 2 ADP (R05224, EC 6.3.5.9). Catalysed by cobyrinic acid a,c-diamide synthase: cobB_2 (4535765_03950).
11) Hydrogenobyrinate a,c diamide <=> Cob(II)yrinate a,c diamide. Hydrogenobyrinate a,c diamide + Cobalt ion + ATP + H2O <=> Cob(II)yrinate a,c diamide + Orthophosphate + ADP + H+ (R05227, EC 6.6.1.2). Catalysed by cobaltochelatase CobN: cobN (4535765_03938).

## Heme biosynthesis, plants and bacteria, glutamate => heme (module M00121, partly present)
1) L-Glutamate <=> L-Glutamyl-tRNA(Glu). tRNA(Glu) + L-Glutamate + ATP <=> L-Glutamyl-tRNA(Glu) + Diphosphate + AMP (R05578, EC 6.1.1.17). Catalysed by glutamyl-tRNA synthetase: gltX_1 (4535765_00341), gltX_2 (4535765_03158).
2) L-Glutamyl-tRNA(Glu) <=> (S)-4-Amino-5-oxopentanoate. Reaction R04109 (hemA), as in step 1 of module M00926.
3) (S)-4-Amino-5-oxopentanoate <=> 5-Aminolevulinate. Reaction R02272 (hemL_1, hemL_2), as in step 2 of module M00926.
4) 5-Aminolevulinate <=> Porphobilinogen. Reaction R00036 (hemB), as in step 3 of module M00926.
5) Porphobilinogen <=> Hydroxymethylbilane. Reaction R00084 (hemC), as in step 4 of module M00926.
6) Hydroxymethylbilane <=> Uroporphyrinogen III. Reaction R03165 (4535765_03301, hemD), as in step 5 of module M00926.
7) Uroporphyrinogen III <=> Coproporphyrinogen III. Reaction R03197 (hemE), as in step 6 of module M00926.
8) Coproporphyrinogen III <=> Protoporphyrinogen IX. Reaction R03220 or R06895. No gene is listed for this step.
9) Protoporphyrinogen IX <=> Protoporphyrin. Protoporphyrinogen IX + 3 Oxygen <=> Protoporphyrin + 3 Hydrogen peroxide (R03222, EC 1.3.3.4). Catalysed by protoporphyrinogen/coproporphyrinogen III oxidase: hemY. Alternatively: Protoporphyrinogen IX + 3 Quinone <=> Protoporphyrin + 3 Hydroquinone (R09489, EC 1.3.5.3). Catalysed by menaquinone-dependent protoporphyrinogen oxidase: hemG (4535765_00850).
10) Protoporphyrin <=> Heme. Protoporphyrin + Fe2+ <=> Heme + 2 H+ (R00310, EC 4.98.1.1). Catalysed by protoporphyrin/coproporphyrin ferrochelatase: hemH.

## Riboflavin biosynthesis, plants and bacteria, GTP => riboflavin/FMN/FAD (module M00125, partly present)
1) GTP <=> 2,5-Diamino-6-(5-phospho-D-ribosylamino)pyrimidin-4(3H)-one. GTP + 4 H2O <=> Formate + 2,5-Diamino-6-(5-phospho-D-ribosylamino)pyrimidin-4(3H)-one + 2 Orthophosphate (R00425, EC 3.5.4.25). Catalysed by 3,4-dihydroxy 2-butanone 4-phosphate synthase / GTP cyclohydrolase II: ribBA (4535765_02201).
2) 2,5-Diamino-6-(5-phospho-D-ribosylamino)pyrimidin-4(3H)-one <=> 5-Amino-6-(5'-phosphoribosylamino)uracil. 2,5-Diamino-6-(5-phospho-D-ribosylamino)pyrimidin-4(3H)-one + H2O <=> 5-Amino-6-(5'-phosphoribosylamino)uracil + Ammonia (R03459, EC 3.5.4.26). Catalysed by diaminohydroxyphosphoribosylaminopyrimidine deaminase / 5-amino-6-(5-phosphoribosylamino)uracil reductase: ribG (4535765_02199).
3) 5-Amino-6-(5'-phosphoribosylamino)uracil <=> 5-Amino-6-(5'-phospho-D-ribitylamino)uracil. 5-Amino-6-(5'-phospho-D-ribitylamino)uracil + NADP+ <=> 5-Amino-6-(5'-phosphoribosylamino)uracil + NADPH + H+ (R03458, EC 1.1.1.193). Catalysed by diaminohydroxyphosphoribosylaminopyrimidine deaminase / 5-amino-6-(5-phosphoribosylamino)uracil reductase: ribG.
4) 5-Amino-6-(5'-phospho-D-ribitylamino)uracil <=> 5-Amino-6-(1-D-ribitylamino)uracil. Reaction R07280. No gene is listed for this step.
5) New starting compound: D-Ribulose 5-phosphate <=> L-3,4-Dihydroxybutan-2-one 4-phosphate. D-Ribulose 5-phosphate <=> L-3,4-Dihydroxybutan-2-one 4-phosphate + Formate (R07281, EC 4.1.99.12). Catalysed by 3,4-dihydroxy 2-butanone 4-phosphate synthase / GTP cyclohydrolase II: ribBA.
6) 5-Amino-6-(1-D-ribitylamino)uracil + L-3,4-Dihydroxybutan-2-one 4-phosphate <=> 6,7-Dimethyl-8-(D-ribityl)lumazine. 5-Amino-6-(1-D-ribitylamino)uracil + L-3,4-Dihydroxybutan-2-one 4-phosphate <=> 6,7-Dimethyl-8-(D-ribityl)lumazine + 2 H2O + Orthophosphate (R04457, EC 2.5.1.78). Catalysed by 6,7-dimethyl-8-ribityllumazine synthase: ribH (4535765_02202), ribH2 (4535765_02596).
7) 6,7-Dimethyl-8-(D-ribityl)lumazine <=> Riboflavin. 2 6,7-Dimethyl-8-(D-ribityl)lumazine <=> Riboflavin + 5-Amino-6-(1-D-ribitylamino)uracil (R00066, EC 2.5.1.9). Catalysed by riboflavin synthase: ribC (4535765_02200).
8) Riboflavin <=> FMN. ATP + Riboflavin <=> ADP + FMN (R00549, EC 2.7.1.26). Catalysed by riboflavin kinase / FMN adenylyltransferase: ribF (4535765_01981).
9) FMN <=> FAD. ATP + FMN <=> Diphosphate + FAD (R00161, EC 2.7.7.2). Catalysed by riboflavin kinase / FMN adenylyltransferase: ribF.

## Leucine degradation, leucine => acetoacetate + acetyl-CoA (module M00036, partly present)
1) L-Leucine <=> 4-Methyl-2-oxopentanoate. L-Leucine + 2-Oxoglutarate <=> 4-Methyl-2-oxopentanoate + L-Glutamate (R01090, EC 2.6.1.42). Catalysed by branched-chain amino acid aminotransferase: ilvE.
2) 4-Methyl-2-oxopentanoate + Enzyme N6-(lipoyl)lysine => [Dihydrolipoyllysine-residue (2-methylpropanoyl)transferase] S-(3-methylbutanoyl)dihydrolipoyllysine. 4-Methyl-2-oxopentanoate + Thiamin diphosphate <=> 3-Methyl-1-hydroxybutyl-ThPP + CO2 (R07601, EC 1.2.4.4). Catalysed by 2-oxoisovalerate dehydrogenase E1 component subunit alpha: pdhA (4535765_01648); 2-oxoisovalerate dehydrogenase E1 component subunit beta: bkdA2 (4535765_01647); 2-oxoisovalerate dehydrogenase E1 component: pdhB (4535765_04190). Then: 3-Methyl-1-hydroxybutyl-ThPP + Enzyme N6-(lipoyl)lysine <=> [Dihydrolipoyllysine-residue (2-methylpropanoyl)transferase] S-(3-methylbutanoyl)dihydrolipoyllysine + Thiamin diphosphate (R07602, EC 1.2.4.4). Catalysed by 2-oxoisovalerate dehydrogenase E1 component subunit alpha: pdhA; 2-oxoisovalerate dehydrogenase E1 component subunit beta: bkdA2; 2-oxoisovalerate dehydrogenase E1 component: pdhB.
3) [Dihydrolipoyllysine-residue (2-methylpropanoyl)transferase] S-(3-methylbutanoyl)dihydrolipoyllysine <=> 3-Methylbutanoyl-CoA + Enzyme N6-(dihydrolipoyl)lysine. 3-Methylbutanoyl-CoA + Enzyme N6-(dihydrolipoyl)lysine <=> CoA + [Dihydrolipoyllysine-residue (2-methylpropanoyl)transferase] S-(3-methylbutanoyl)dihydrolipoyllysine (R04097, EC 2.3.1.168). Catalysed by 2-oxoisovalerate dehydrogenase E2 component (dihydrolipoyl transacylase): pdhC_1 (4535765_01646).
4) Enzyme N6-(dihydrolipoyl)lysine <=> Enzyme N6-(lipoyl)lysine. Reaction R07618 (lpd), as in step 6 of module M00009.
5) From the product of step 3: 3-Methylbutanoyl-CoA <=> 3-Methylcrotonyl-CoA. 3-Methylbutanoyl-CoA + FAD <=> 3-Methylcrotonyl-CoA + FADH2 (R04095, EC 1.3.8.7). Catalysed by acyl-CoA dehydrogenase: fadE_1, bbsG_2, 4535765_01100, bbsG_4, bbsG_5, 4535765_03277, 4535765_03604, 4535765_04284, 4535765_04288, bbsG_6, fadE_3, 4535765_04461, bbsG_7, 4535765_04615, bbsG_8.
6) 3-Methylcrotonyl-CoA <=> 3-Methylglutaconyl-CoA. ATP + 3-Methylcrotonyl-CoA + HCO3- <=> ADP + Orthophosphate + 3-Methylglutaconyl-CoA (R04138, EC 6.4.1.4). Catalysed by 3-methylcrotonyl-CoA carboxylase alpha subunit: accC1 (4535765_04752); 3-methylcrotonyl-CoA carboxylase beta subunit: 4535765_04753.
7) 3-Methylglutaconyl-CoA <=> (S)-3-Hydroxy-3-methylglutaryl-CoA. Reaction R02085. No gene is listed for this step.
8) (S)-3-Hydroxy-3-methylglutaryl-CoA <=> Acetoacetate. (S)-3-Hydroxy-3-methylglutaryl-CoA <=> Acetyl-CoA + Acetoacetate (R01360, EC 4.1.3.4). Catalysed by hydroxymethylglutaryl-CoA lyase: hmgL (4535765_00321), yngG (4535765_01421).

## Menaquinone biosynthesis, chorismate (+ polyprenyl-PP) => menaquinol (module M00116, partly present)
1) Chorismate <=> Isochorismate (R01717, EC 5.4.4.2). Catalysed by isochorismate synthase: dhbC_1 (4535765_00741), dhbC_2 (4535765_04203).
2) Isochorismate <=> 2-Succinyl-5-enolpyruvyl-6-hydroxy-3-cyclohexene-1-carboxylate. Isochorismate + 2-Oxoglutarate <=> 2-Succinyl-5-enolpyruvyl-6-hydroxy-3-cyclohexene-1-carboxylate + CO2 (R08165, EC 2.2.1.9). Catalysed by 2-succinyl-5-enolpyruvyl-6-hydroxy-3-cyclohexene-1-carboxylate synthase: menD (4535765_03648).
3) 2-Succinyl-5-enolpyruvyl-6-hydroxy-3-cyclohexene-1-carboxylate <=> (1R,6R)-6-Hydroxy-2-succinylcyclohexa-2,4-diene-1-carboxylate. Reaction R08166. No gene is listed for this step.
4) (1R,6R)-6-Hydroxy-2-succinylcyclohexa-2,4-diene-1-carboxylate <=> 2-Succinylbenzoate. 2-Succinylbenzoate + H2O <=> (1R,6R)-6-Hydroxy-2-succinylcyclohexa-2,4-diene-1-carboxylate (R04031, EC 4.2.1.113). Catalysed by o-succinylbenzoate synthase: menC (4535765_03652).
5) 2-Succinylbenzoate <=> 2-Succinylbenzoyl-CoA. ATP + 2-Succinylbenzoate + CoA <=> AMP + Diphosphate + 2-Succinylbenzoyl-CoA (R04030, EC 6.2.1.26). Catalysed by o-succinylbenzoate---CoA ligase: menE (4535765_03661).
6) 2-Succinylbenzoyl-CoA <=> 1,4-Dihydroxy-2-naphthoyl-CoA. 2-Succinylbenzoyl-CoA <=> 1,4-Dihydroxy-2-naphthoyl-CoA + H2O (R07263, EC 4.1.3.36). Catalysed by naphthoate synthase: menB_3 (4535765_03654).
7) 1,4-Dihydroxy-2-naphthoyl-CoA <=> 1,4-Dihydroxy-2-naphthoate. 1,4-Dihydroxy-2-naphthoyl-CoA + H2O <=> 1,4-Dihydroxy-2-naphthoate + CoA (R07262, EC 3.1.2.28). Catalysed by 1,4-dihydroxy-2-naphthoyl-CoA hydrolase: 4535765_02712.
8) 1,4-Dihydroxy-2-naphthoate + all-trans-Polyprenyl diphosphate <=> Demethylmenaquinol. all-trans-Polyprenyl diphosphate + 1,4-Dihydroxy-2-naphthoate <=> Demethylmenaquinol + Diphosphate + CO2 (R10757, EC 2.5.1.74). Catalysed by 1,4-dihydroxy-2-naphthoate polyprenyltransferase: menA (4535765_03662).
9) Demethylmenaquinol <=> Menaquinol. Demethylmenaquinol + S-Adenosyl-L-methionine <=> Menaquinol + S-Adenosyl-L-homocysteine (R09736, EC 2.1.1.163). Catalysed by demethylmenaquinone methyltransferase / 2-methoxy-6-polyprenyl-1,4-benzoquinol methylase: ubiE_2 (4535765_03646).

## Tryptophan biosynthesis, chorismate => tryptophan (module M00023, partly present)
1) Chorismate <=> Anthranilate. Chorismate + Ammonia <=> Anthranilate + Pyruvate + H2O (R00985, EC 4.1.3.27). Catalysed by anthranilate synthase component I: trpE (4535765_02882). Alternatively: Chorismate + L-Glutamine <=> Anthranilate + Pyruvate + L-Glutamate (R00986, EC 4.1.3.27). Catalysed by anthranilate synthase component I: trpE.
2) Anthranilate <=> N-(5-Phospho-D-ribosyl)anthranilate. N-(5-Phospho-D-ribosyl)anthranilate + Diphosphate <=> Anthranilate + 5-Phospho-alpha-D-ribose 1-diphosphate (R01073, EC 2.4.2.18). Catalysed by anthranilate phosphoribosyltransferase: trpD (4535765_03006).
3) N-(5-Phospho-D-ribosyl)anthranilate <=> 1-(2-Carboxyphenylamino)-1-deoxy-D-ribulose 5-phosphate (R03509, EC 5.3.1.24). Catalysed by phosphoribosylanthranilate isomerase: trpF (4535765_04824); phosphoribosyl isomerase A: hisA.
4) 1-(2-Carboxyphenylamino)-1-deoxy-D-ribulose 5-phosphate <=> Indoleglycerol phosphate. 1-(2-Carboxyphenylamino)-1-deoxy-D-ribulose 5-phosphate <=> Indoleglycerol phosphate + CO2 + H2O (R03508, EC 4.1.1.48). Catalysed by indole-3-glycerol phosphate synthase: trpC (4535765_02880).
5) Indoleglycerol phosphate <=> L-Tryptophan. L-Serine + Indoleglycerol phosphate <=> L-Tryptophan + D-Glyceraldehyde 3-phosphate + H2O (R02722, EC 4.2.1.20). Catalysed by tryptophan synthase alpha chain: trpA (4535765_02878); tryptophan synthase beta chain: trpB_2 (4535765_02879); tryptophan synthase beta chain: trpB_1 (4535765_01403).

## De novo pyrimidine biosynthesis, glutamine (+ PRPP) => UMP (module M00051, partly present)
1) L-Glutamine <=> Carbamoyl phosphate. 2 ATP + L-Glutamine + HCO3- + H2O <=> 2 ADP + Orthophosphate + L-Glutamate + Carbamoyl phosphate (R00575, EC 6.3.5.5). Catalysed by carbamoyl-phosphate synthase large subunit: carB (4535765_02184); carbamoyl-phosphate synthase small subunit: carA (4535765_02183).
2) Carbamoyl phosphate <=> N-Carbamoyl-L-aspartate. Carbamoyl phosphate + L-Aspartate <=> Orthophosphate + N-Carbamoyl-L-aspartate (R01397, EC 2.1.3.2). Catalysed by aspartate carbamoyltransferase catalytic subunit: pyrB (4535765_02180).
3) N-Carbamoyl-L-aspartate <=> (S)-Dihydroorotate. (S)-Dihydroorotate + H2O <=> N-Carbamoyl-L-aspartate (R01993, EC 3.5.2.3). Catalysed by dihydroorotase: pyrC (4535765_02181).
4) (S)-Dihydroorotate <=> Orotate. (S)-Dihydroorotate + Quinone <=> Orotate + Hydroquinone (R01868, EC 1.3.5.2). Catalysed by dihydroorotate dehydrogenase: pyrD (4535765_02325).
5) Orotate + 5-Phospho-alpha-D-ribose 1-diphosphate <=> Orotidine 5'-phosphate. Orotidine 5'-phosphate + Diphosphate <=> Orotate + 5-Phospho-alpha-D-ribose 1-diphosphate (R01870, EC 2.4.2.10). Catalysed by orotate phosphoribosyltransferase: pyrE (4535765_03992).
6) Orotidine 5'-phosphate <=> UMP. Orotidine 5'-phosphate <=> UMP + CO2 (R00965, EC 4.1.1.23). Catalysed by orotidine-5'-phosphate decarboxylase: pyrF (4535765_02185).

## F420 biosynthesis, archaea (module M00378, partly present)
1) 5-Amino-6-(1-D-ribitylamino)uracil <=> 5-Amino-5-(4-hydroxybenzyl)-6-(D-ribitylimino)-5,6-dihydrouracil. 5-Amino-6-(1-D-ribitylamino)uracil + L-Tyrosine + S-Adenosyl-L-methionine <=> 5-Amino-5-(4-hydroxybenzyl)-6-(D-ribitylimino)-5,6-dihydrouracil + Iminoglycine + L-Methionine + 5'-Deoxyadenosine (R12161, EC 2.5.1.147). Catalysed by FO synthase: 4535765_01329.
2) 5-Amino-5-(4-hydroxybenzyl)-6-(D-ribitylimino)-5,6-dihydrouracil <=> 7,8-Didemethyl-8-hydroxy-5-deazariboflavin. 5-Amino-5-(4-hydroxybenzyl)-6-(D-ribitylimino)-5,6-dihydrouracil + S-Adenosyl-L-methionine <=> 7,8-Didemethyl-8-hydroxy-5-deazariboflavin + Ammonia + L-Methionine + 5'-Deoxyadenosine (R12162, EC 4.3.1.32). Catalysed by FO synthase: 4535765_01329.
3) New starting compound: (2S)-2-Phospholactate <=> (2S)-Lactyl-2-diphospho-5'-guanosine. (2S)-2-Phospholactate + GTP <=> (2S)-Lactyl-2-diphospho-5'-guanosine + Diphosphate (R09397, EC 2.7.7.68). Catalysed by 2-phospho-L-lactate/phosphoenolpyruvate guanylyltransferase: cofC (4535765_03146).
4) (2S)-Lactyl-2-diphospho-5'-guanosine + 7,8-Didemethyl-8-hydroxy-5-deazariboflavin <=> Coenzyme F420-0. 7,8-Didemethyl-8-hydroxy-5-deazariboflavin + (2S)-Lactyl-2-diphospho-5'-guanosine <=> Coenzyme F420-0 + GMP (R09398, EC 2.7.8.28). Catalysed by LPPG:FO 2-phospho-L-lactate transferase: fbiA (4535765_03351).
5) Coenzyme F420-0 <=> Coenzyme F420-1. Coenzyme F420-0 + GTP + L-Glutamate <=> Coenzyme F420-1 + GDP + Orthophosphate (R09399, EC 6.3.2.31). Catalysed by dehydro coenzyme F420 reductase / coenzyme F420-0:L-glutamate ligase / coenzyme F420-1:gamma-L-glutamate ligase: 4535765_03352.
6) Coenzyme F420-1 <=> Coenzyme F420. Coenzyme F420-1 + GTP + L-Glutamate <=> Coenzyme F420 + GDP + Orthophosphate (R09400, EC 6.3.2.34). Catalysed by dehydro coenzyme F420 reductase / coenzyme F420-0:L-glutamate ligase / coenzyme F420-1:gamma-L-glutamate ligase: 4535765_03352.

## Xylene degradation, xylene => methylbenzoate (module M00537, partly present)
1) p-Xylene <=> 4-Methylbenzyl alcohol. Reaction R05288. No gene is listed for this step.
2) 4-Methylbenzyl alcohol <=> p-Tolualdehyde. 4-Methylbenzyl alcohol + NAD+ <=> p-Tolualdehyde + NADH + H+ (R05282, EC 1.1.1.90). Catalysed by aryl-alcohol dehydrogenase: xylB_1 (4535765_00363), xylB_2 (4535765_00422).
3) p-Tolualdehyde <=> Toluate. p-Tolualdehyde + NADP+ + H2O <=> Toluate + NADPH + H+ (R05289, EC 1.2.1.28). Catalysed by benzaldehyde dehydrogenase (NAD): xylC_1 (4535765_00324), xylC_2 (4535765_01218).
4) New starting compound: o-Xylene <=> 2-Methylbenzyl alcohol. Reaction R05442. No gene is listed for this step.
5) 2-Methylbenzyl alcohol <=> 2-Methylbenzaldehyde. 2-Methylbenzyl alcohol + NAD+ <=> 2-Methylbenzaldehyde + NADH + H+ (R05348, EC 1.1.1.90). Catalysed by aryl-alcohol dehydrogenase: xylB_1, xylB_2.
6) 2-Methylbenzaldehyde <=> o-Toluate. 2-Methylbenzaldehyde + NADP+ + H2O <=> o-Toluate + NADPH + H+ (R05663, EC 1.2.1.28). Catalysed by benzaldehyde dehydrogenase (NAD): xylC_1, xylC_2.
7) New starting compound: m-Xylene <=> 3-Methylbenzyl alcohol. Reaction R05443. No gene is listed for this step.
8) 3-Methylbenzyl alcohol <=> 3-Methylbenzaldehyde. 3-Methylbenzyl alcohol + NAD+ <=> 3-Methylbenzaldehyde + NADH + H+ (R05347, EC 1.1.1.90). Catalysed by aryl-alcohol dehydrogenase: xylB_1, xylB_2.
9) 3-Methylbenzaldehyde <=> m-Methylbenzoate. 3-Methylbenzaldehyde + NADP+ + H2O <=> m-Methylbenzoate + NADPH + H+ (R05664, EC 1.2.1.28). Catalysed by benzaldehyde dehydrogenase (NAD): xylC_1, xylC_2.

## Glyoxylate cycle (module M00012, partly present)
1) Acetyl-CoA + Oxaloacetate <=> Citrate. Reaction R00351 (citA, gltA, prpC), as in step 1 of module M00009.
2) Citrate <=> cis-Aconitate. Reaction R01325 (acnA3_1, acnA, acnA3_2), as in step 2 of module M00009.
3) cis-Aconitate <=> Isocitrate. Reaction R01900 (acnA3_1, acnA, acnA3_2), as in step 2 of module M00009.
4) Isocitrate <=> Glyoxylate. Isocitrate <=> Succinate + Glyoxylate (R00479, EC 4.1.3.1). Catalysed by isocitrate/methylisocitrate lyase: aceA.
5) Acetyl-CoA + Glyoxylate <=> (S)-Malate. (S)-Malate + CoA <=> Acetyl-CoA + H2O + Glyoxylate (R00472, EC 2.3.3.9). Catalysed by malate synthase: glcB (4535765_02726).
6) (S)-Malate <=> Oxaloacetate. Reaction R00342. No gene is listed for this step.

## Trehalose biosynthesis, D-glucose-1P => trehalose (module M00565, partly present)
1) D-Glucose 1-phosphate <=> ADP-glucose. Reaction R00948 (glgC_1), as in step 3 of module M00854.
2) ADP-glucose <=> Amylose. Reaction R02421. No gene is listed for this step.
3) Amylose <=> Starch. Reaction R02110 (glgB, 4535765_03196), as in step 5 of module M00854.
4) Starch <=> Maltodextrin. Starch + n H2O <=> (n+1) Maltodextrin (R11261, EC 3.2.1.68). Catalysed by isoamylase: glgX_1 (4535765_02936), glgX_2 (4535765_03207).
5) Maltodextrin <=> 1-alpha-D-[(1->4)-alpha-D-Glucosyl](n-1)-alpha-D-glucopyranoside (R01824, EC 5.4.99.15). Catalysed by (1->4)-alpha-D-glucan 1-alpha-D-glucosylmutase: treY (4535765_02937).
6) 1-alpha-D-[(1->4)-alpha-D-Glucosyl](n-1)-alpha-D-glucopyranoside <=> alpha,alpha-Trehalose. 1-alpha-D-[(1->4)-alpha-D-Glucosyl](n-1)-alpha-D-glucopyranoside + H2O <=> alpha,alpha-Trehalose + Maltodextrin (R11256, EC 3.2.1.141). Catalysed by maltooligosyltrehalose trehalohydrolase: treZ (4535765_02944).

## NAD biosynthesis, tryptophan => quinolinate => NAD (module M00912, partly present)
1) L-Tryptophan <=> L-Formylkynurenine. Reaction R00678. No gene is listed for this step.
2) L-Formylkynurenine <=> L-Kynurenine. L-Formylkynurenine + H2O <=> Formate + L-Kynurenine (R01959, EC 3.5.1.9). Catalysed by arylformamidase: kynB_1 (4535765_03821).
3) L-Kynurenine <=> 3-Hydroxy-L-kynurenine. Reaction R01960. No gene is listed for this step.
4) 3-Hydroxy-L-kynurenine <=> 3-Hydroxyanthranilate. Reaction R02668. No gene is listed for this step.
5) 3-Hydroxyanthranilate <=> 2-Amino-3-carboxymuconate semialdehyde. 3-Hydroxyanthranilate + Oxygen <=> 2-Amino-3-carboxymuconate semialdehyde (R02665, EC 1.13.11.6). Catalysed by 3-hydroxyanthranilate 3,4-dioxygenase: nbaC (4535765_01255).
6) 2-Amino-3-carboxymuconate semialdehyde <=> Quinolinate. Quinolinate + H2O <=> 2-Amino-3-carboxymuconate semialdehyde (R04293). Non-enzymatic.
7) Quinolinate <=> Nicotinate D-ribonucleotide. Reaction R03348 (nadC), as in step 3 of module M00115.
8) Nicotinate D-ribonucleotide <=> Deamino-NAD+. Reaction R03005 (nadD, nadR), as in step 4 of module M00115.
9) Deamino-NAD+ <=> NAD+. Reaction R00189 (nadE), as in step 5 of module M00115.
